gapfilled_cpd15500_c0 (C-CoMP-STC/GEM-mit1002): Lysine biosynthesis
Organism: an organism or community that the file does not name
12 reactions and 10 genes.
The model file names no subsystems; reactions are grouped by the subsystem or pathway that their identifiers have in BiGG, VMH, KEGG or MetaCyc, so a group may be only a fragment of its pathway.

- H2O + N-Succinyl-L-2,6-diaminopimelate ⇌ Succinate + LL-2,6-Diaminopimelate in the cytosol. N-Succinyl-LL-2,6-diaminoheptanedioate amidohydrolase (EC 3.5.1.18), encoded by 1482 or 2663.
- LL-2,6-Diaminopimelate ⇌ meso-2,6-Diaminopimelate in the cytosol. LL-2,6-Diaminoheptanedioate 2-epimerase (EC 5.1.1.7), encoded by 153.
- ATP + meso-2,6-Diaminopimelate + UDP-N-acetylmuramoyl-L-alanyl-D-glutamate → ADP + Phosphate + H+ + UDP-N-acetylmuramoyl-L-alanyl-D-gamma-glutamyl-meso-2-6-diaminopimelate in the cytosol. UDP-N-acetylmuramoyl-L-alanyl-D-glutamate:(L)-meso-2,6-diaminoheptanedioate gamma-ligase (ADP-forming) (EC 6.3.2.13), encoded by 2927.
- ATP + Ala-Ala + UDP-N-acetylmuramoyl-L-alanyl-D-gamma-glutamyl-meso-2-6-diaminopimelate → ADP + Phosphate + H+ + UDP-N-acetylmuramoyl-L-alanyl-D-glutamyl-6-carboxy-L-lysyl-D-alanyl- D-alanine in the cytosol. UDP-N-acetylmuramoyl-L-alanyl-D-glutamyl-meso-2,6-diaminoheptanedioate:D-alanyl-D-alanine ligase(ADP-forming) (EC 6.3.2.10, 6.3.2.15), encoded by 2926.
- H+ + meso-2,6-Diaminopimelate → CO2 + L-Lysine in the cytosol. meso-2,6-diaminoheptanedioate carboxy-lyase (L-lysine-forming) (EC 4.1.1.20), encoded by 154.
- Pyruvate + L-Aspartate4-semialdehyde ⇌ H2O + H+ + (2S,4S)-4-Hydroxy-2,3,4,5-tetrahydrodipicolinate in the cytosol. L-aspartate-4-semialdehyde hydro-lyase [adding pyruvate and cyclizing; (2S,4S)-4-hydroxy-2,3,4,5-tetrahydrodipicolinate-forming] (EC 4.3.3.7), encoded by 165 or 2122.
- H2O + NADP + tetrahydrodipicolinate ⇌ NADPH + H+ + (2S,4S)-4-Hydroxy-2,3,4,5-tetrahydrodipicolinate in the cytosol. 2,3,4,5-tetrahydrodipicolinate:NADP+ 4-oxidoreductase, encoded by 1412.
- H2O + NAD + tetrahydrodipicolinate ⇌ NADH + H+ + (2S,4S)-4-Hydroxy-2,3,4,5-tetrahydrodipicolinate in the cytosol. 2,3,4,5-tetrahydrodipicolinate:NAD+ 4-oxidoreductase (EC 1.17.1.8), encoded by 1412.
- L-2-Amino-6-oxopimelate → H2O + H+ + tetrahydrodipicolinate in the cytosol. rxn03012 (EC 3.5.99.-), no gene assigned.
- H2O + Succinyl-CoA + tetrahydrodipicolinate → CoA + N-Succinyl-L-2-amino-6-oxopimelate in the cytosol. Succinyl-CoA:2,3,4,5-tetrahydropyridine-2,6-dicarboxylate N-succinyltransferase (EC 2.3.1.117), encoded by 975.
- NADP + tetrahydrodipicolinate ⇌ NADPH + H+ + Dihydrodipicolinate in the cytosol. 2,3,4,5-Tetrahydrodipicolinate:NADP+ oxidoreductase (EC 1.3.1.26), encoded by 1412.
- 2-Oxoglutarate + L-2-Aminoadipate ⇌ L-Glutamate + 2-Oxoadipate in the cytosol. L-2-Aminoadipate:2-oxoglutarate aminotransferase (EC 2.6.1.39), no gene assigned.